One subsystem of output_orthofinder_from_UTI89 (PaulineGHG/aucomana), a genome-scale metabolic model of an organism or community that the file does not name: 4 reactions and 4 genes.

- NAD(P)+ + H2O + L-glutamate <-> NAD(P)H + 2-oxoglutarate + ammonium + H+ in the cytosol. NADP-specific glutamate dehydrogenase, encoded by ECIAI1_1822.
- L-ornithine + 2-oxoglutarate <-> L-glutamate + L-glutamate-5-semialdehyde in the cytosol. Ornithine--oxo-glutarate aminotransferase, encoded by ECIAI1_3220.
- L-glutamate + ATP -> γ-L-glutamyl 5-phosphate + ADP in the cytosol. glutamate 5-kinase, encoded by ECIAI1_0281.
- γ-L-glutamyl 5-phosphate + NADPH + H+ -> NADP+ + L-glutamate-5-semialdehyde + phosphate in the cytosol. gamma-glutamyl phosphate reductase, encoded by ECIAI1_0282.

Genes: ECIAI1_1822, ECIAI1_0281, ECIAI1_0282, ECIAI1_3220

Subsystem: L-ornithine biosynthesis II